AGORA2 Salmonella enterica subsp enterica serovar Newport str CVM N1543: Pentose phosphate pathway
Organism: Salmonella enterica subsp enterica serovar Newport str CVM N1543
32 reactions and 50 genes.

1. 5-dehydro-D-gluconate reductase, EC 1.1.1.69
   5-Dehydro-D-gluconate + proton + Nicotinamide adenine dinucleotide phosphate - reduced <=> D-gluconate + Nicotinamide adenine dinucleotide phosphate  (cytosol)
   Genes: SEEN543_RS12535 or WP_000998685.1
   MetaNetX MNXR7181

2. D-Glucono-1,5-lactone lactonohydrolase, EC 3.1.1.17
   Gluconolactone + Water <=> D-gluconate + proton  (cytosol)
   Genes: WP_000632386.1
   MetaNetX MNXR5689

3. Gluconate dehydratase, EC 4.2.1.39
   D-gluconate => 2-Dehydro-3-deoxy-D-gluconate + Water  (cytosol)
   Genes: WP_001273723.1 or SEEN543_RS05590
   MetaNetX MNXR7637

4. gluconokinase, EC 2.7.1.12
   ATP + D-gluconate => 6-Phospho-D-gluconate + ADP + proton  (cytosol)
   Genes: (WP_000108342.1 or SEEN543_RS06420 or SEEN543_RS12545) or (SEEN543_RS12545 or WP_000108342.1 or SEEN543_RS06420)
   Rhea 19436; KEGG R01737; MetaNetX MNXR100390

5. 6-phosphogluconate dehydratase, EC 4.2.1.12
   6-Phospho-D-gluconate => 2-Dehydro-3-deoxy-D-gluconate 6-phosphate + Water  (cytosol)
   Genes: 858307.3.2957_2.peg
   MetaNetX MNXR1874

6. 2-dehydro-3-deoxy-phosphogluconate aldolase, EC 4.1.2.14
   2-Dehydro-3-deoxy-D-gluconate 6-phosphate => Glyceraldehyde 3-phosphate + Pyruvate  (cytosol)

7. Transaldolase, EC 2.2.1.2
   Glyceraldehyde 3-phosphate + Sedoheptulose 7-phosphate <=> D-Erythrose 4-phosphate + D-Fructose 6-phosphate  (cytosol)
   Genes: 858307.3.1285_41.peg or 858307.3.416_41.peg
   KEGG R01827; MetaNetX MNXR104715

8. Sedoheptulose 1,7-bisphosphate D-glyceraldehyde-3-phosphate-lyase, EC 4.1.2.13
   Sedoheptulose 1,7-bisphosphate <=> Dihydroxyacetone phosphate + D-Erythrose 4-phosphate  (cytosol)
   Genes: SEEN543_RS09075 or SEEN543_RS24820
   MetaNetX MNXR2186

9. Transketolase, EC 2.2.1.1
   D-Erythrose 4-phosphate + D-xylulose 5-phosphate(2-) <=> D-Fructose 6-phosphate + Glyceraldehyde 3-phosphate  (cytosol)
   Genes: 858307.3.1286_42.peg or 858307.3.3519_42.peg or 858307.3.4778_44.peg or 858307.3.4779_43.peg
   KEGG R01830; MetaNetX MNXR104869

10. D-xylulose-5-phosphate:thiamin diphosphate glycolaldehydetransferase
   proton + Thiamine diphosphate + D-xylulose 5-phosphate(2-) <=> alpha,beta-Dihydroxyethyl-ThDP + Glyceraldehyde 3-phosphate  (cytosol)
   Genes: WP_000006777.1

11. Transketolase, EC 2.2.1.1
   alpha-D-Ribose 5-phosphate + D-xylulose 5-phosphate(2-) <=> Glyceraldehyde 3-phosphate + Sedoheptulose 7-phosphate  (cytosol)
   Genes: 858307.3.1286_42.peg or 858307.3.3519_42.peg or 858307.3.4778_44.peg or 858307.3.4779_43.peg
   MetaNetX MNXR104868

12. ATPSedoheptulose 7-phosphate 1-phosphotransferase, EC 2.7.1.11
   ATP + Sedoheptulose 7-phosphate => ADP + proton + Sedoheptulose 1,7-bisphosphate  (cytosol)
   Genes: SEEN543_RS03540
   MetaNetX MNXR4174

13. Phosphogluconate Dehydrogenase, EC 1.1.1.351, 1.1.1.44
   6-Phospho-D-gluconate + Nicotinamide adenine dinucleotide phosphate => Carbon dioxide + Nicotinamide adenine dinucleotide phosphate - reduced + D-ribulose 5-phosphate(2-)  (cytosol)
   Genes: 858307.3.2752_18.peg
   Rhea 10119; KEGG R01528; MetaNetX MNXR100389

14. Ribulose 5-Phosphate 3-Epimerase, EC 5.1.3.1
   D-ribulose 5-phosphate(2-) <=> D-xylulose 5-phosphate(2-)  (cytosol)
   Genes: (WP_000816284.1 or SEEN543_RS06690 or SEEN543_RS03455) or (WP_000973714.1 or SEEN543_RS24575)
   KEGG R01529; MetaNetX MNXR104083

15. Ribose-5-Phosphate Isomerase, EC 5.3.1.6
   alpha-D-Ribose 5-phosphate <=> D-ribulose 5-phosphate(2-)  (cytosol)
   MetaNetX MNXR104084

16. Deoxyribokinase, EC 2.7.1.15
   ATP + 2-deoxy-D-ribose => 2-deoxy-D-ribose 5-phosphate(2-) + ADP + proton  (cytosol)
   Genes: SEEN543_RS05100 or WP_001520529.1 or SEEN543_RS04635 or WP_000844728.1 or WP_000350272.1
   Rhea 30874; KEGG R02750; MetaNetX MNXR97781

17. Deoxyribose-Phosphate Aldolase, EC 4.1.2.4
   2-deoxy-D-ribose 5-phosphate(2-) => Acetaldehyde + Glyceraldehyde 3-phosphate  (cytosol)
   Rhea 12824; KEGG R01066; MetaNetX MNXR97787

18. 2-Deoxy-D-Ribose 1-Phosphate 1, 5-Phosphomutase Ec:5.4.2.7
   2-Deoxy-D-ribose 1-phosphate <=> 2-deoxy-D-ribose 5-phosphate(2-)  (cytosol)
   Genes: (WP_000816454.1 or SEEN543_RS12995) or SEEN543_RS11850
   MetaNetX MNXR4396

19. glucose 6-phosphate dehydrogenase
   D-Glucose 6-phosphate + Nicotinamide adenine dinucleotide phosphate => 6-phospho-D-glucono-1,5-lactone + proton + Nicotinamide adenine dinucleotide phosphate - reduced  (cytosol)
   Genes: SEEN543_RS23420 or (WP_000301711.1 or WP_000240837.1)

20. 6-Phosphogluconolactonase, EC 3.1.1.31
   6-phospho-D-glucono-1,5-lactone + Water => 6-Phospho-D-gluconate + proton  (cytosol)
   Genes: 858307.3.1350_32.peg
   Rhea 12559; KEGG R02035; MetaNetX MNXR102539

21. Glucose dehydrogenase (ubiquinone-8 as acceptor), periplasmatic
   D-glucose [periplasm] + Water [periplasm] + Ubiquinone-8 [cytosol] => D-gluconate [periplasm] + proton [periplasm] + Ubiquinol-8 [cytosol]

22. beta-D-Glucose:quinone 1-oxoreductase (menaquinone)
   beta D-glucose + Menaquinone 8 <=> Gluconolactone + Menaquinol 8  (cytosol)
   Genes: 858307.3.1434_17.peg or 858307.3.1734_17.peg

23. beta-D-Glucose:quinone 1-oxoreductase (ubiquinone), irreversible
   beta D-glucose + Ubiquinone-8 => Gluconolactone + Ubiquinol-8  (cytosol)
   Genes: 858307.3.1434_17.peg or 858307.3.1734_17.peg

24. ATP:Sedoheptulose 1-Phosphotransferase, EC 2.7.1.3
   Sedoheptulose + ATP <=> Sedoheptulose 1-phosphate + ADP + proton  (cytosol)
   Genes: SEEN543_RS03155
   KEGG R03819

25. L-idonate 5-dehydrogenase, EC 1.1.1.264
   5-Dehydro-D-gluconate + proton + Nicotinamide adenine dinucleotide - reduced <=> L-Idonate + Nicotinamide adenine dinucleotide  (cytosol)
   Genes: (SEEN543_RS12540 or WP_000453347.1) or (SEEN543_RS12540 or WP_000453347.1)
   MetaNetX MNXR21918

26. L-indonate 5-dehydrogenase (NADP), EC 1.1.1.264
   5-Dehydro-D-gluconate + proton + Nicotinamide adenine dinucleotide phosphate - reduced => L-Idonate + Nicotinamide adenine dinucleotide phosphate  (cytosol)
   Genes: (WP_000453347.1 or SEEN543_RS12540) or (SEEN543_RS12540 or WP_000453347.1)
   MetaNetX MNXR6719

27. Phosphopentomutase, EC 5.4.2.-, 5.4.2.2, 5.4.2.7
   alpha-D-Ribose 1-phosphate <=> alpha-D-Ribose 5-phosphate  (cytosol)
   Genes: (SEEN543_RS12995 or WP_000816454.1) or SEEN543_RS11850
   MetaNetX MNXR103115

28. Phosphoribosylpyrophosphate Synthetase, EC 2.7.6.1
   ATP + alpha-D-Ribose 5-phosphate <=> AMP + proton + 5-Phospho-alpha-D-ribose 1-diphosphate  (cytosol)
   Genes: (SEEN543_RS22790 or WP_001518537.1) or WP_000226842.1
   MetaNetX MNXR103215

29. Ribokinase, EC 2.7.1.15
   ATP + D-ribose => ADP + proton + alpha-D-Ribose 5-phosphate  (cytosol)
   Genes: WP_001520529.1 or SEEN543_RS05100 or WP_000350272.1 or SEEN543_RS04635 or WP_000844728.1
   MetaNetX MNXR103431

30. D-Ribulokinase, EC 2.7.1.47
   ATP + D-ribulose => ADP + proton + D-ribulose 5-phosphate(2-)  (cytosol)
   Genes: (SEEN543_RS13720 or WP_000951820.1) or (SEEN543_RS24850 or WP_001182158.1)

31. L-ribulokinase (L-ribulose), EC 2.7.1.16
   ATP + L-Ribulose => ADP + proton + L-Ribulose 5-phosphate  (cytosol)
   Genes: WP_000951820.1 or SEEN543_RS13720
   MetaNetX MNXR5448

32. Xylulokinase, EC 2.7.1.17
   ATP + D-xylulose => ADP + proton + D-xylulose 5-phosphate(2-)  (cytosol)
   Genes: SEEN543_RS05805
   KEGG R01639; MetaNetX MNXR105255

Genes: SEEN543_RS12535, WP_000998685.1, SEEN543_RS05100, WP_001520529.1, SEEN543_RS04635, WP_000844728.1, WP_000350272.1, 858307.3.2957_2.peg, SEEN543_RS09075, SEEN543_RS24820, WP_000632386.1, SEEN543_RS23420, WP_000301711.1, WP_000240837.1, WP_001273723.1, SEEN543_RS05590, 858307.3.2752_18.peg, WP_000108342.1, SEEN543_RS06420, SEEN543_RS12545, 858307.3.1434_17.peg, 858307.3.1734_17.peg, SEEN543_RS03155, SEEN543_RS12540, WP_000453347.1, SEEN543_RS03540, 858307.3.1350_32.peg, SEEN543_RS12995, WP_000816454.1, SEEN543_RS11850, SEEN543_RS22790, WP_001518537.1, WP_000226842.1, SEEN543_RS13720, WP_000951820.1, SEEN543_RS24850, WP_001182158.1, WP_000816284.1, SEEN543_RS06690, SEEN543_RS03455, WP_000973714.1, SEEN543_RS24575, 858307.3.1285_41.peg, 858307.3.416_41.peg, WP_000006777.1, 858307.3.1286_42.peg, 858307.3.3519_42.peg, 858307.3.4778_44.peg, 858307.3.4779_43.peg, SEEN543_RS05805